Exopolysaccharide biosynthesis - Bradyrhizobium sp. ORS 278
KEGG pathway bra00543
Organism: Bradyrhizobium sp. ORS 278 (Prokaryotes > Bacteria > Alphaproteobacteria > Bradyrhizobium)
Projected from a reference pathway through KEGG orthologs, so not all of it need apply to this organism.
Class: Metabolism > Glycan biosynthesis and metabolism

Extracellular polysaccharides or exopolysaccharides (EPS) are diverse macromolecules synthesized by microorganisms and secreted into the surrounding environment. Major parts of biofilms for bacterial communities are formed by exopolysaccharides, such as colonic acid, alginate, Psl polysaccharide, poly-N-acetyl-glucosamine and vibrio polysaccharide. Other examples of EPSs include amylovoran and stewartan in plant-pathogenic bacteria, as well as industrially used xanthan.

[Genes]
* BRADO2201: putative glycosyl transferase [K03208]
* BRADO2205: putative alginate o-acetyltransferase AlgI [K19294]
* BRADO5161: putative membrane bound O-acyl transferase (MBOAT) family protein; putative Alginate O-acetyltransferase [K19294]
* BRADO2093: serine acetyltransferase (fragment) [K00640; EC 2.3.1.30]
* BRADO2940: serine acetyltransferase [K00640; EC 2.3.1.30]
* srpH (BRADO4275): serine acetyltransferase (cysE-like) [K00640; EC 2.3.1.30]
* cysE (BRADO5389): serine acetyltransferase [K00640; EC 2.3.1.30]
* BRADO4757: Exopolysaccharide production protein exoY [K16566]
* exoA (BRADO4753): succinoglycan biosynthesis protein ExoA [K16557; EC 2.4.-.-]
